One subsystem of Path2Models BMID000000142639, a genome-scale metabolic model of Chlamydia trachomatis L3/404/LN: 8 reactions and 5 genes.
The model assigns no subsystems; reactions are grouped by the KEGG pathway of their KEGG reaction, so a group may be only a fragment of its pathway. Arrows are two-way because the pipeline did not curate directions.

1. citrate hydro-lyase (cis-aconitate-forming), EC 4.2.1.3, 4.2.1.4
   H2O + cis-aconitate(3-) ⇌ citrate  (intracellular)
   KEGG R01325

2. acetyl-CoA:oxaloacetate C-acetyltransferase (thioester-hydrolysing), EC 2.3.3.1, 2.3.3.3, 4.1.3.7
   H2O + acetyl-CoA(4-) + oxaloacetate ⇌ H(+) + CoA + citrate  (intracellular)
   KEGG R00351

3. 10-Formyltetrahydrofolate amidohydrolase, EC 3.5.1.10
   H2O + 10-formyltetrahydrofolate(2-) ⇌ H(+) + formate + (6S)-5,6,7,8-tetrahydrofolate  (intracellular)
   KEGG R00944

4. 5,10-Methylenetetrahydrofolate:glycine hydroxymethyltransferase, EC 2.1.2.1
   (6R)-5,10-methylenetetrahydrofolate + H2O + glycine ⇌ L-serine + (6S)-5,6,7,8-tetrahydrofolate  (intracellular)
   Genes: L3404_00451 or MetaCyc_GJU4_458_MONOMER
   KEGG R00945

5. L-Serine:glyoxylate aminotransferase, EC 2.6.1.45
   L-serine + glyoxylate ⇌ glycine + 3-hydroxypyruvate  (intracellular)
   Genes: L3404_00451
   KEGG R00588

6. glycine synthase, EC 1.4.4.2, 1.8.1.4, 2.1.2.10
   glycine + (6S)-5,6,7,8-tetrahydrofolate + NAD(+) ⇌ NADH(2-) + CO(2) + NH4(+) + (6R)-5,10-methylenetetrahydrofolate  (intracellular)
   Genes: L3404_00287 or MetaCyc_GJU4_588_MONOMER
   KEGG R01221

7. (S)-malate:NAD+ oxidoreductase, EC 1.1.1.299, 1.1.1.37, 1.1.1.38
   H(+) + NADH(2-) + oxaloacetate ⇌ NAD(+) + (S)-malate  (intracellular)
   Genes: L3404_00390
   KEGG R00342

8. hydrogen-peroxide:hydrogen-peroxide oxidoreductase, EC 1.11.1.21, 1.11.1.6
   2 H2O + dioxygen ⇌ 2 hydrogen peroxide  (intracellular)
   KEGG R00009

Subsystem: Glyoxylate and dicarboxylate metabolism